Listeria_monocytogenes_4a_L99 (opencobra/cobratoolbox): Starch and sucrose metabolism
Organism: Listeria monocytogenes
17 reactions and 17 genes.

1. 1,4-beta-D-Glucan glucohydrolase (BGLA), EC 3.2.1.21, 3.2.1.74
   H2O + cellobiose => 2 D-glucose  (cytosol)
   Genes: 565047.3.peg.288 or 565047.3.peg.596 or 565047.3.peg.1806 or 565047.3.peg.2867 or 565047.3.peg.327 or 565047.3.peg.18 or 565047.3.peg.296 or 565047.3.peg.391 or 565047.3.peg.2888

2. beta-glucosidase (methyl-alpha-D-glucoside) (MADGBG)
   H2O + alpha-Methyl-D-glucoside <=> D-glucose + methanol  (cytosol)
   Genes: 565047.3.peg.288 or 565047.3.peg.596 or 565047.3.peg.1806 or 565047.3.peg.2867 or 565047.3.peg.327 or 565047.3.peg.18 or 565047.3.peg.296 or 565047.3.peg.391 or 565047.3.peg.2888

3. beta-glucosidase (MBDGBG)
   H2O + beta-Methylglucoside <=> D-glucose + methanol  (cytosol)
   Genes: 565047.3.peg.288 or 565047.3.peg.596 or 565047.3.peg.1806 or 565047.3.peg.2867 or 565047.3.peg.327 or 565047.3.peg.18 or 565047.3.peg.296 or 565047.3.peg.391 or 565047.3.peg.2888

4. Maltose phosphorylase (MLTP4)
   phosphate + Maltose <=> D-glucose + beta D-Glucose 1-phosphate  (cytosol)
   Genes: 565047.3.peg.2941 and (565047.3.peg.2941 or 565047.3.peg.2212)

5. alpha,alpha-Trehalose:orthophosphate beta-D-glucosyltransferase (TREGLUDR2)
   phosphate + Trehalose <=> D-glucose + beta D-Glucose 1-phosphate  (cytosol)
   Genes: 565047.3.peg.2941 and (565047.3.peg.2941 or 565047.3.peg.2212)

6. 1,4-beta-D-Glucan glucohydrolase, reversible (BGLAr)
   H2O + cellobiose <=> 2 beta D-glucose  (cytosol)
   Genes: 565047.3.peg.288 or 565047.3.peg.596 or 565047.3.peg.1806 or 565047.3.peg.2867 or 565047.3.peg.327 or 565047.3.peg.18 or 565047.3.peg.296 or 565047.3.peg.391 or 565047.3.peg.2888

7. Maltodextrin glucosidase (dextrin) (DEXTRINASE)
   5 H2O + Dextrin => 6 D-glucose  (cytosol)
   Genes: 565047.3.peg.201

8. beta-fructofuranosidase (FFSD), EC 3.2.1.26
   H2O + Sucrose 6-phosphate => D-Glucose 6-phosphate + D-Fructose  (cytosol)

9. Isomaltose 6-alpha-D-glucanohydrolase (ISOMALT)
   H2O + Isomaltose, Brachiose => 2 D-glucose  (cytosol)
   Genes: 565047.3.peg.201

10. Maltodextrin glucosidase (maltoheptaose) (MLTG5), EC 3.2.1.20
   H2O + maltoheptaose => D-glucose + Maltohexaose  (cytosol)
   Genes: 565047.3.peg.201

11. Maltodextrin glucosidase (maltohexaose) (MLTG4), EC 3.2.1.20
   H2O + Maltohexaose => D-glucose + maltopentaose  (cytosol)
   Genes: 565047.3.peg.201

12. Maltodextrin glucosidase (maltopentaose) (MLTG3), EC 3.2.1.20, 3.2.1.74
   H2O + maltopentaose => D-glucose + Maltotetraose  (cytosol)
   Genes: 565047.3.peg.201

13. Maltodextrin glucosidase (maltotetraose) (MLTG2)
   H2O + Maltotetraose => D-glucose + maltotriose  (cytosol)
   Genes: 565047.3.peg.201

14. Maltodextrin glucosidase (maltotriose) (MLTG1), EC 3.2.1.20
   H2O + maltotriose => D-glucose + Maltose  (cytosol)
   Genes: 565047.3.peg.201

15. alpha-glucosidase (MALT), EC 3.2.1.20
   H2O + Maltose => 2 D-glucose  (cytosol)
   Genes: 565047.3.peg.201 or 565047.3.peg.200

16. maltose O-acetyltransferase (MALTATr), EC 2.3.1.79
   Acetyl-CoA + Maltose <=> CoA + Acetyl-maltose  (cytosol)
   Genes: 565047.3.peg.686 or 565047.3.peg.449

17. trehalose-6-phosphate hydrolase (TRE6PH), EC 3.2.1.122, 3.2.1.93
   H2O + alpha,alpha-Trehalose 6-phosphate => D-Glucose 6-phosphate + D-glucose  (cytosol)
   Genes: 565047.3.peg.883 or 565047.3.peg.1328